Sphingolipid metabolism in Burkholderia pseudomallei (strain 1106a)
Subsystem of Path2Models BMID000000140628, a genome-scale metabolic model of Burkholderia pseudomallei (strain 1106a). It holds 3 reactions and 3 genes.
The model assigns no subsystems; reactions are grouped by the KEGG pathway of their KEGG reaction, so a group may be only a fragment of its pathway. Arrows are two-way because the pipeline did not curate directions.

1. Digalactosylceramide galactohydrolase (MNXR54757_i), EC 3.2.1.22
   H2O + lactosyl-N-acylsphingosine <-> D-galactosyl-N-acylsphingosine + D-galactopyranose  (intracellular)
   Genes: BURPS1106A_A2815

2. UDP-glucose:N-acylsphingosine D-glucosyltransferase (MNXR56950_i), EC 2.4.1.80
   H(+) + UDP + beta-D-glucosyl-(1<->1)-ceramide <-> N-acylsphingosine + UDP-D-glucose(2-)  (intracellular)
   Genes: BURPS1106A_0308 or BURPS1106A_2797

3. D-Glucosyl-N-acylsphingosine glucohydrolase (MNXR14480_i), EC 3.2.1.45, 3.2.1.62
   H2O + beta-D-glucosyl-(1<->1)-ceramide <-> N-acylsphingosine + D-glucopyranose  (intracellular)
   Genes: BURPS1106A_0308 or BURPS1106A_2797

Genes: BURPS1106A_A2815, BURPS1106A_0308, BURPS1106A_2797